One subsystem of Path2Models BMID000000141233, a genome-scale metabolic model of Azobacteroides pseudotrichonymphae genomovar. CFP2: 4 reactions and 5 genes.
The model assigns no subsystems; reactions are grouped by the KEGG pathway of their KEGG reaction, so a group may be only a fragment of its pathway. Arrows are two-way because the pipeline did not curate directions.

1. R03898, EC 4.2.1.35
   H2O + citraconate(2-) <-> D-erythro-3-methylmalate(2-)  (intracellular)
   Genes: CFPG_590 or CFPG_591
   KEGG R03898

2. (2R,3S)-3-methylmalate:NAD+ oxidoreductase, EC 1.1.1.85, 1.1.1.n5
   NADH(2-) + CO(2) + 2-oxobutanoate <-> D-erythro-3-methylmalate(2-) + NAD(+)  (intracellular)
   Genes: CFPG_565
   KEGG R00994

3. (R)-2-Methylmalate hydro-lyase, EC 4.2.1.35
   H2O + citraconate(2-) <-> D-citramalate(2-)  (intracellular)
   Genes: CFPG_590 or CFPG_591
   KEGG R03896

4. pyruvate:pyruvate acetaldehydetransferase (decarboxylating), EC 2.2.1.6, 4.1.3.18
   H(+) + 2 pyruvate <-> CO(2) + 2-acetyllactate  (intracellular)
   Genes: CFPG_605 or CFPG_606
   KEGG R00006, R00226

Subsystem: C5-Branched dibasic acid metabolism